iSR432 (desmondlun/MOST): SourceFlux
Organism: an organism or community that the file does not name
13 reactions.

Boundary reactions, extraorganism, leaves the system: NMN C11H14N2O8P; CO2; Iron (Fe3+); Magnesium; (R)-Pantothenate; Potassium; Sulfate; Calcium; Phosphate; cellulose; Hydrogen sulfide; Ammonium; H2O.